Brevundimonas-naejangsanensis (paromita98/RECONSTRUCTION-OF-GENOME-SCALE-METABOLIC-MODEL), a genome-scale metabolic model of Brevundimonas naejangsanensis: subsystems with one or two reactions (part 2 of 4)

1. oxalyl-CoA carboxy-lyase (formyl-CoA-forming), EC 4.1.1.8
   H+ + Oxalyl-CoA -> CO2 + Formyl-CoA  (cytosol)
2. Formyl-CoA hydrolase, EC 3.1.2.10
   H2O + Formyl-CoA -> 2 H+ + CoA + Formate  (cytosol)
Subsystem: oxalate degradation VI

1. ATP:riboflavin 5'-phosphotransferase, EC 2.7.1.26
   Riboflavin + ATP -> H+ + ADP + FMN  (cytosol)
Subsystem: 5,6-dimethylbenzimidazole biosynthesis I (aerobic)

1. ATP:riboflavin 5'-phosphotransferase, EC 2.7.1.26
   Riboflavin + ATP -> H+ + ADP + FMN  (cytosol)
Subsystem: roseoflavin biosynthesis

1. L-Arginine amidinohydrolase, EC 3.5.3.1
   H2O + L-Arginine -> Ornithine + Urea  (cytosol)
Subsystem: L-arginine degradation VII (arginase 3 pathway)

1. L-Arginine amidinohydrolase, EC 3.5.3.1
   H2O + L-Arginine -> Ornithine + Urea  (cytosol)
Subsystem: canavanine degradation

1. L-Arginine amidinohydrolase, EC 3.5.3.1
   H2O + L-Arginine -> Ornithine + Urea  (cytosol)
Subsystem: putrescine biosynthesis III

1. acetyl-CoA:L-serine O-acetyltransferase, EC 2.3.1.30
   Acetyl-CoA + L-Serine -> CoA + O-Acetyl-L-serine  (cytosol)
   Genes: NZ_CP032707_1_2216846_2217652
Subsystem: D-cycloserine biosynthesis

1. acetyl-CoA:L-serine O-acetyltransferase, EC 2.3.1.30
   Acetyl-CoA + L-Serine -> CoA + O-Acetyl-L-serine  (cytosol)
   Genes: NZ_CP032707_1_2216846_2217652
2. Oxalyl-CoA:L-2,3-diaminopropanoate N3-oxalyltransferase, EC 2.3.1.58
   Oxalyl-CoA + L-2,3-Diaminopropionate -> H+ + CoA + N3-Oxalyl-L-2,3-diaminopropanoate  (cytosol)
   Genes: NZ_CP032707_1_1770946_1771878
Subsystem: N-3-oxalyl-L-2,3-diaminopropanoate biosynthesis

1. methanol:hydrogen-peroxide oxidoreductase, EC 1.11.1.6, 1.11.1.21
   H2O2 + Methanol -> 2 H2O + Formaldehyde  (cytosol)
   Genes: NZ_CP032707_1_356645_358621
Subsystem: betanidin degradation

1. methanol:hydrogen-peroxide oxidoreductase, EC 1.11.1.6, 1.11.1.21
   H2O2 + Methanol -> 2 H2O + Formaldehyde  (cytosol)
   Genes: NZ_CP032707_1_356645_358621
Subsystem: matairesinol biosynthesis

1. methanol:hydrogen-peroxide oxidoreductase, EC 1.11.1.6, 1.11.1.21
   H2O2 + Methanol -> 2 H2O + Formaldehyde  (cytosol)
   Genes: NZ_CP032707_1_356645_358621
Subsystem: sesamin biosynthesis

1. methanol:hydrogen-peroxide oxidoreductase, EC 1.11.1.6, 1.11.1.21
   H2O2 + Methanol -> 2 H2O + Formaldehyde  (cytosol)
   Genes: NZ_CP032707_1_356645_358621
Subsystem: justicidin B biosynthesis

1. methanol:hydrogen-peroxide oxidoreductase, EC 1.11.1.6, 1.11.1.21
   H2O2 + Methanol -> 2 H2O + Formaldehyde  (cytosol)
   Genes: NZ_CP032707_1_356645_358621
Subsystem: baicalein degradation (hydrogen peroxide detoxification)

1. methanol:hydrogen-peroxide oxidoreductase, EC 1.11.1.6, 1.11.1.21
   H2O2 + Methanol -> 2 H2O + Formaldehyde  (cytosol)
   Genes: NZ_CP032707_1_356645_358621
Subsystem: luteolin triglucuronide degradation

1. methanol:hydrogen-peroxide oxidoreductase, EC 1.11.1.6, 1.11.1.21
   H2O2 + Methanol -> 2 H2O + Formaldehyde  (cytosol)
   Genes: NZ_CP032707_1_356645_358621
Subsystem: xanthommatin biosynthesis

1. Formaldehyde:NAD+ oxidoreductase, EC 1.2.1.46
   H2O + NAD + Formaldehyde -> 2 H+ + NADH + Formate  (cytosol)
   Genes: NZ_CP032707_1_1634255_1632834 or NZ_CP032707_1_2027295_2025856
Subsystem: formaldehyde oxidation IV (thiol-independent)

1. ATP:thiamin-phosphate phosphotransferase, EC 2.7.4.16
   H+ + ATP + Thiamine phosphate -> TPP + ADP  (cytosol)
Subsystem: thiamine salvage I

1. L-Tryptophan:2-oxoglutarate aminotransferase, EC 2.6.1.1, 2.6.1.57, 2.6.1.27
   2-Oxoglutarate + L-Tryptophan <-> L-Glutamate + Indolepyruvate  (cytosol)
   Genes: NZ_CP032707_1_2413705_2412515
2. 5-Hydroxy-L-tryptophan:2-oxoglutarate aminotransferase, EC 2.6.1.1, 2.6.1.57, 2.6.1.27
   2-Oxoglutarate + 5-Hydroxy-L-tryptophan <-> L-Glutamate + 5-Hydroxyindolepyruvate  (cytosol)
   Genes: NZ_CP032707_1_2413705_2412515
Subsystem: L-tyrosine degradation II

1. L-Tryptophan:2-oxoglutarate aminotransferase, EC 2.6.1.1, 2.6.1.57, 2.6.1.27
   2-Oxoglutarate + L-Tryptophan <-> L-Glutamate + Indolepyruvate  (cytosol)
   Genes: NZ_CP032707_1_2413705_2412515
2. 5-Hydroxy-L-tryptophan:2-oxoglutarate aminotransferase, EC 2.6.1.1, 2.6.1.57, 2.6.1.27
   2-Oxoglutarate + 5-Hydroxy-L-tryptophan <-> L-Glutamate + 5-Hydroxyindolepyruvate  (cytosol)
   Genes: NZ_CP032707_1_2413705_2412515
Subsystem: indole-3-acetate biosynthesis II

1. L-Tryptophan:2-oxoglutarate aminotransferase, EC 2.6.1.1, 2.6.1.57, 2.6.1.27
   2-Oxoglutarate + L-Tryptophan <-> L-Glutamate + Indolepyruvate  (cytosol)
   Genes: NZ_CP032707_1_2413705_2412515
2. 5-Hydroxy-L-tryptophan:2-oxoglutarate aminotransferase, EC 2.6.1.1, 2.6.1.57, 2.6.1.27
   2-Oxoglutarate + 5-Hydroxy-L-tryptophan <-> L-Glutamate + 5-Hydroxyindolepyruvate  (cytosol)
   Genes: NZ_CP032707_1_2413705_2412515
Subsystem: 4-hydroxyphenylpyruvate biosynthesis

1. L-Tryptophan:2-oxoglutarate aminotransferase, EC 2.6.1.1, 2.6.1.57, 2.6.1.27
   2-Oxoglutarate + L-Tryptophan <-> L-Glutamate + Indolepyruvate  (cytosol)
   Genes: NZ_CP032707_1_2413705_2412515
2. 5-Hydroxy-L-tryptophan:2-oxoglutarate aminotransferase, EC 2.6.1.1, 2.6.1.57, 2.6.1.27
   2-Oxoglutarate + 5-Hydroxy-L-tryptophan <-> L-Glutamate + 5-Hydroxyindolepyruvate  (cytosol)
   Genes: NZ_CP032707_1_2413705_2412515
Subsystem: L-tyrosine degradation IV (to 4-methylphenol)

1. L-Tryptophan:2-oxoglutarate aminotransferase, EC 2.6.1.1, 2.6.1.57, 2.6.1.27
   2-Oxoglutarate + L-Tryptophan <-> L-Glutamate + Indolepyruvate  (cytosol)
   Genes: NZ_CP032707_1_2413705_2412515
2. 5-Hydroxy-L-tryptophan:2-oxoglutarate aminotransferase, EC 2.6.1.1, 2.6.1.57, 2.6.1.27
   2-Oxoglutarate + 5-Hydroxy-L-tryptophan <-> L-Glutamate + 5-Hydroxyindolepyruvate  (cytosol)
   Genes: NZ_CP032707_1_2413705_2412515
Subsystem: atromentin biosynthesis

1. L-phenylalanine ammonia-lyase (trans-cinnamate-forming), EC 4.3.1.23, 4.3.1.25
   L-Phenylalanine -> NH3 + (E)-Cinnamate  (cytosol)
   Genes: NZ_CP032707_1_2440096_2438627
Subsystem: phenylpropanoid biosynthesis, initial reactions

1. L-phenylalanine ammonia-lyase (trans-cinnamate-forming), EC 4.3.1.23, 4.3.1.25
   L-Phenylalanine -> NH3 + (E)-Cinnamate  (cytosol)
   Genes: NZ_CP032707_1_2440096_2438627
Subsystem: ephedrine biosynthesis

1. L-phenylalanine ammonia-lyase (trans-cinnamate-forming), EC 4.3.1.23, 4.3.1.25
   L-Phenylalanine -> NH3 + (E)-Cinnamate  (cytosol)
   Genes: NZ_CP032707_1_2440096_2438627
Subsystem: trans-cinnamoyl-CoA biosynthesis

1. L-phenylalanine ammonia-lyase (trans-cinnamate-forming), EC 4.3.1.23, 4.3.1.25
   L-Phenylalanine -> NH3 + (E)-Cinnamate  (cytosol)
   Genes: NZ_CP032707_1_2440096_2438627
2. Ferulate:CoA ligase (AMP-forming), EC 6.2.1.34
   ATP + CoA + Ferulate -> PPi + H+ + AMP + Feruloyl-CoA  (cytosol)
   Genes: NZ_CP032707_1_187914_189416
Subsystem: avenanthramide biosynthesis

1. (R)-Lactate:NAD+ oxidoreductase, EC 1.1.1.28
   NAD + D-Lactate <-> H+ + Pyruvate + NADH  (cytosol)
2. D-Ala-D-Ala dipeptidase, EC 3.4.13.22
   H2O + Ala-Ala -> 2 D-Alanine  (cytosol)
Subsystem: vancomycin resistance I

1. (R)-Lactate:NAD+ oxidoreductase, EC 1.1.1.28
   NAD + D-Lactate <-> H+ + Pyruvate + NADH  (cytosol)
Subsystem: PWY-8274

1. Isocitrate:NAD+ oxidoreductase (decarboxylating), EC 1.1.1.286, 1.1.1.41
   NAD + Isocitrate -> CO2 + NADH + 2-Oxoglutarate  (cytosol)
2. L-2-Aminoadipate:2-oxoglutarate aminotransferase, EC 2.6.1.39
   2-Oxoglutarate + L-2-Aminoadipate <-> L-Glutamate + 2-Oxoadipate  (cytosol)
   Genes: NZ_CP032707_1_2413690_2412506
Subsystem: L-lysine biosynthesis IV

1. Isocitrate:NAD+ oxidoreductase (decarboxylating), EC 1.1.1.286, 1.1.1.41
   NAD + Isocitrate -> CO2 + NADH + 2-Oxoglutarate  (cytosol)
Subsystem: coenzyme B biosynthesis

1. Isocitrate:NAD+ oxidoreductase (decarboxylating), EC 1.1.1.286, 1.1.1.41
   NAD + Isocitrate -> CO2 + NADH + 2-Oxoglutarate  (cytosol)
2. L-2-Aminoadipate:2-oxoglutarate aminotransferase, EC 2.6.1.39
   2-Oxoglutarate + L-2-Aminoadipate <-> L-Glutamate + 2-Oxoadipate  (cytosol)
   Genes: NZ_CP032707_1_2413690_2412506
Subsystem: L-lysine biosynthesis V

1. Acetaldehyde:NADP+ oxidoreductase, EC 1.2.1.5
   H2O + NADP + Acetaldehyde -> 2 H+ + NADPH + Acetate  (cytosol)
   Genes: NZ_CP032707_1_1326563_1327969 or NZ_CP032707_1_1634273_1632831 or NZ_CP032707_1_2027295_2025856
2. 6-Oxohexanoate:NADP oxidoreductase, EC 1.2.1.63
   H2O + NADP + 6-Oxohexanoate <-> 2 H+ + NADPH + Adipate  (cytosol)
   Genes: NZ_CP032707_1_1326563_1327969 or NZ_CP032707_1_1634255_1632834 or NZ_CP032707_1_2027115_2025856
Subsystem: 1,2-dichloroethane degradation

1. Succinate-semialdehyde:NAD+ oxidoreductase, EC 1.2.1.24
   H2O + NAD + 4-Oxobutanoate -> 2 H+ + NADH + Succinate  (cytosol)
   Genes: NZ_CP032707_1_1326563_1327969 or NZ_CP032707_1_1634255_1632834 or NZ_CP032707_1_2027295_2025856
Subsystem: 4-aminobutanoate degradation IV

1. Succinate-semialdehyde:NAD+ oxidoreductase, EC 1.2.1.24
   H2O + NAD + 4-Oxobutanoate -> 2 H+ + NADH + Succinate  (cytosol)
   Genes: NZ_CP032707_1_1326563_1327969 or NZ_CP032707_1_1634255_1632834 or NZ_CP032707_1_2027295_2025856
Subsystem: 4-aminobutanoate degradation I

1. Succinate-semialdehyde:NAD+ oxidoreductase, EC 1.2.1.24
   H2O + NAD + 4-Oxobutanoate -> 2 H+ + NADH + Succinate  (cytosol)
   Genes: NZ_CP032707_1_1326563_1327969 or NZ_CP032707_1_1634255_1632834 or NZ_CP032707_1_2027295_2025856
Subsystem: N-methylpyrrolidone degradation

1. Succinate-semialdehyde:NADP+ oxidoreductase, EC 1.2.1.79
   H2O + NADP + 4-Oxobutanoate -> 2 H+ + NADPH + Succinate  (cytosol)
   Genes: NZ_CP032707_1_1326563_1327969 or NZ_CP032707_1_1634255_1632834 or NZ_CP032707_1_2027295_2025856
2. 5-carboxymethyl-2-hydroxymuconic-semialdehyde:NAD+ oxidoreductase, EC 1.2.1.60
   H2O + NAD + 5-Carboxymethyl-2-hydroxymuconic semialdehyde <-> 2 H+ + NADH + 5-Carboxymethyl-2-hydroxymuconate  (cytosol)
   Genes: NZ_CP032707_1_1326521_1327912 or NZ_CP032707_1_153547_152096 or NZ_CP032707_1_1634255_1632834 or NZ_CP032707_1_2027295_2025856
Subsystem: 4-hydroxyphenylacetate degradation

1. Succinate-semialdehyde:NADP+ oxidoreductase, EC 1.2.1.79
   H2O + NADP + 4-Oxobutanoate -> 2 H+ + NADPH + Succinate  (cytosol)
   Genes: NZ_CP032707_1_1326563_1327969 or NZ_CP032707_1_1634255_1632834 or NZ_CP032707_1_2027295_2025856
Subsystem: nicotine degradation I (pyridine pathway)

1. Succinate-semialdehyde:NADP+ oxidoreductase, EC 1.2.1.79
   H2O + NADP + 4-Oxobutanoate -> 2 H+ + NADPH + Succinate  (cytosol)
   Genes: NZ_CP032707_1_1326563_1327969 or NZ_CP032707_1_1634255_1632834 or NZ_CP032707_1_2027295_2025856
Subsystem: 4-aminobutanoate degradation II

1. Succinate-semialdehyde:NADP+ oxidoreductase, EC 1.2.1.79
   H2O + NADP + 4-Oxobutanoate -> 2 H+ + NADPH + Succinate  (cytosol)
   Genes: NZ_CP032707_1_1326563_1327969 or NZ_CP032707_1_1634255_1632834 or NZ_CP032707_1_2027295_2025856
Subsystem: nicotine degradation II (pyrrolidine pathway)

1. Acetyl-CoA:carbon-dioxide ligase (ADP-forming), EC 6.4.1.2
   ATP + H2CO3 + Acetyl-CoA -> Phosphate + H+ + ADP + Malonyl-CoA  (cytosol)
   Genes: (NZ_CP032707_1_150267_148747 or NZ_CP032707_1_2078065_2079654 or NZ_CP032707_1_2750112_2751041) and NZ_CP032707_1_902352_901522
Subsystem: jadomycin biosynthesis

1. L-threonine acetaldehyde-lyase (glycine-forming), EC 4.1.2.48, 4.1.2.5
   L-Threonine -> Acetaldehyde + Glycine  (cytosol)
   Genes: NZ_CP032707_1_2755140_2754163
2. L-Allothreonine acetaldehyde-lyase, EC 4.1.2.48, 4.1.2.5
   L-Allothreonine <-> Acetaldehyde + Glycine  (cytosol)
   Genes: NZ_CP032707_1_2755140_2754163
Subsystem: glycine biosynthesis IV

1. D-mannose-6-phosphate aldose-ketose-isomerase, EC 5.3.1.8
   D-mannose-6-phosphate <-> D-fructose-6-phosphate  (cytosol)
   Genes: NZ_CP032707_1_642190_641105
2. D-mannose-6-phosphate aldose-ketose-isomerase, EC 5.3.1.8
   D-mannose-6-phosphate <-> 6-O-phosphonato-beta-D-fructofuranose  (cytosol)
   Genes: NZ_CP032707_1_642190_641105
Subsystem: D-mannose degradation I

1. D-mannose-6-phosphate aldose-ketose-isomerase, EC 5.3.1.8
   D-mannose-6-phosphate <-> D-fructose-6-phosphate  (cytosol)
   Genes: NZ_CP032707_1_642190_641105
2. D-mannose-6-phosphate aldose-ketose-isomerase, EC 5.3.1.8
   D-mannose-6-phosphate <-> 6-O-phosphonato-beta-D-fructofuranose  (cytosol)
   Genes: NZ_CP032707_1_642190_641105
Subsystem: mannitol biosynthesis

1. Urea:carbon-dioxide ligase (ADP-forming), EC 6.3.4.6, 3.5.1.45
   ATP + H2CO3 + Urea -> Phosphate + H+ + ADP + Allophanate  (cytosol)
   Genes: NZ_CP032707_1_148734_146749 or NZ_CP032707_1_2080777_2082759
2. Urea carboxylase, EC 6.3.4.6, 3.5.1.45
   H2O + CO2 + ATP + Urea -> Phosphate + 2 H+ + ADP + Allophanate  (cytosol)
   Genes: NZ_CP032707_1_148734_146749 or NZ_CP032707_1_2080777_2082759
Subsystem: urea degradation I

1. L-Cysteine hydrogen-sulfide-lyase (deaminating; pyruvate-forming), EC 4.4.1.1, 4.2.1.15
   H2O + L-Cysteine -> H+ + Pyruvate + NH3 + H2S  (cytosol)
   Genes: NZ_CP032707_1_117154_118422 or NZ_CP032707_1_2207085_2208209 or NZ_CP032707_1_2831237_2832364 or NZ_CP032707_1_457311_458441 or NZ_CP032707_1_954593_955837
Subsystem: L-cysteine degradation II

1. Anthranilate,NADH:oxygen oxidoreductase (1,2-hydroxylating, deaminating, decarboxylating), EC 1.14.12.1
   3 H+ + O2 + NADH + Anthranilate -> CO2 + NH3 + NAD + Catechol  (cytosol)
2. Anthranilate,NADPH:oxygen oxidoreductase (1,2-hydroxylating, deaminating, decarboxylating), EC 1.14.12.1
   3 H+ + O2 + NADPH + Anthranilate -> CO2 + NH3 + NADP + Catechol  (cytosol)
Subsystem: 2-nitrobenzoate degradation II

1. Anthranilate,NADH:oxygen oxidoreductase (1,2-hydroxylating, deaminating, decarboxylating), EC 1.14.12.1
   3 H+ + O2 + NADH + Anthranilate -> CO2 + NH3 + NAD + Catechol  (cytosol)
2. Anthranilate,NADPH:oxygen oxidoreductase (1,2-hydroxylating, deaminating, decarboxylating), EC 1.14.12.1
   3 H+ + O2 + NADPH + Anthranilate -> CO2 + NH3 + NADP + Catechol  (cytosol)
Subsystem: anthranilate degradation I (aerobic)

1. Succinyl-CoA:acetyl-CoA C-acyltransferase, EC 2.3.1.9, 2.3.1.16
   CoA + 3-Oxoadipyl-CoA -> Acetyl-CoA + Succinyl-CoA  (cytosol)
   Genes: NZ_CP032707_1_1318063_1319265 or NZ_CP032707_1_649730_648540
2. Succinyl-CoA:3-oxoadipate CoA-transferase, EC 2.8.3.6
   Succinyl-CoA + 3-Oxoadipate <-> Succinate + 3-Oxoadipyl-CoA  (cytosol)
Subsystem: 3-oxoadipate degradation

1. sn-Glycerol-3-phosphate:NAD+ 2-oxidoreductase, EC 1.1.1.94
   H+ + NADH + Glycerone-phosphate -> NAD + Glycerol-3-phosphate  (cytosol)
   Genes: NZ_CP032707_1_1155948_1156937
Subsystem: glycerol-3-phosphate shuttle

1. ATP:glycerol 3-phosphotransferase, EC 2.7.1.30
   ATP + Glycerol -> H+ + ADP + Glycerol-3-phosphate  (cytosol)
   Genes: NZ_CP032707_1_1179482_1180966
Subsystem: glycerol degradation I

1. GDP-D-mannose:NAD+ 6-oxidoreductase, EC 1.1.1.132
   H2O + 2 NAD + GDP-mannose <-> 3 H+ + 2 NADH + GDP-D-mannuronate  (cytosol)
   Genes: NZ_CP032707_1_639515_638214
Subsystem: alginate biosynthesis I (algal)

1. GDP-D-mannose:NAD+ 6-oxidoreductase, EC 1.1.1.132
   H2O + 2 NAD + GDP-mannose <-> 3 H+ + 2 NADH + GDP-D-mannuronate  (cytosol)
   Genes: NZ_CP032707_1_639515_638214
Subsystem: alginate biosynthesis II (bacterial)

1. GDP-mannose 4,6-hydro-lyase (GDP-4-dehydro-6-deoxy-D-mannose-forming), EC 4.2.1.47
   GDP-mannose -> H2O + GDP-4-dehydro-D-rhamnose  (cytosol)
   Genes: NZ_CP032707_1_665450_664416
Subsystem: GDP-N-formyl-alpha-D-perosamine biosynthesis

1. GDP-mannose 4,6-hydro-lyase (GDP-4-dehydro-6-deoxy-D-mannose-forming), EC 4.2.1.47
   GDP-mannose -> H2O + GDP-4-dehydro-D-rhamnose  (cytosol)
   Genes: NZ_CP032707_1_665450_664416
Subsystem: GDP-6-deoxy-D-talose biosynthesis

1. GDP-mannose 4,6-hydro-lyase (GDP-4-dehydro-6-deoxy-D-mannose-forming), EC 4.2.1.47
   GDP-mannose -> H2O + GDP-4-dehydro-D-rhamnose  (cytosol)
   Genes: NZ_CP032707_1_665450_664416
Subsystem: GDP-D-perosamine biosynthesis

1. GDP-mannose 4,6-hydro-lyase (GDP-4-dehydro-6-deoxy-D-mannose-forming), EC 4.2.1.47
   GDP-mannose -> H2O + GDP-4-dehydro-D-rhamnose  (cytosol)
   Genes: NZ_CP032707_1_665450_664416
Subsystem: GDP-L-colitose biosynthesis

1. GDP-mannose 4,6-hydro-lyase (GDP-4-dehydro-6-deoxy-D-mannose-forming), EC 4.2.1.47
   GDP-mannose -> H2O + GDP-4-dehydro-D-rhamnose  (cytosol)
   Genes: NZ_CP032707_1_665450_664416
Subsystem: GDP-mycosamine biosynthesis

1. GDP-mannose 4,6-hydro-lyase (GDP-4-dehydro-6-deoxy-D-mannose-forming), EC 4.2.1.47
   GDP-mannose -> H2O + GDP-4-dehydro-D-rhamnose  (cytosol)
   Genes: NZ_CP032707_1_665450_664416
Subsystem: PWY-8225

1. GDPmannose 3,5-epimerase, EC 5.1.3.18
   GDP-mannose <-> GDP-L-galactose  (cytosol)
2. rxn07487, EC 5.1.3.18
   GDP-mannose <-> GDP-L-gulose  (cytosol)
Subsystem: L-ascorbate biosynthesis II (L-gulose pathway)

1. GDPmannose 3,5-epimerase, EC 5.1.3.18
   GDP-mannose <-> GDP-L-galactose  (cytosol)
2. rxn07487, EC 5.1.3.18
   GDP-mannose <-> GDP-L-gulose  (cytosol)
Subsystem: VTC2 cycle

1. GDPmannose 3,5-epimerase, EC 5.1.3.18
   GDP-mannose <-> GDP-L-galactose  (cytosol)
2. rxn07487, EC 5.1.3.18
   GDP-mannose <-> GDP-L-gulose  (cytosol)
Subsystem: extended VTC2 cycle

1. GDPmannose 3,5-epimerase, EC 5.1.3.18
   GDP-mannose <-> GDP-L-galactose  (cytosol)
2. rxn07487, EC 5.1.3.18
   GDP-mannose <-> GDP-L-gulose  (cytosol)
Subsystem: GDP-L-galactose biosynthesis

1. GDPmannose 3,5-epimerase, EC 5.1.3.18
   GDP-mannose <-> GDP-L-galactose  (cytosol)
2. rxn07487, EC 5.1.3.18
   GDP-mannose <-> GDP-L-gulose  (cytosol)
Subsystem: L-ascorbate biosynthesis I (L-galactose pathway)

1. O3-acetyl-L-serine:hydrogen-sulfide 2-amino-2-carboxyethyltransferase, EC 2.5.1.47
   O-Acetyl-L-serine + H2S -> Acetate + L-Cysteine  (cytosol)
   Genes: NZ_CP032707_1_1770955_1771878
Subsystem: L-cysteine biosynthesis VIII (Thermococcus kodakarensis)

1. L-cysteinylglycine dipeptidase, EC 3.4.11.1, 3.4.1.1
   H2O + Cys-Gly -> Glycine + L-Cysteine  (cytosol)
   Genes: NZ_CP032707_1_1034953_1036269 or NZ_CP032707_1_17329_15995
2. rxn12003, EC 3.4.11.1, 3.4.1.1
   H2O + R-S-Cysteinylglycine <-> H+ + Glycine + R-S-Alanine  (cytosol)
   Genes: NZ_CP032707_1_1034953_1036269 or NZ_CP032707_1_17329_15995
Subsystem: PWY3

1. beta-alanine:2-oxoglutarate aminotransferase, EC 2.6.1.120
   2-Oxoglutarate + beta-Alanine <-> L-Glutamate + 3-Oxopropanoate  (cytosol)
2. 3-hydroxypropionate:NADP+ oxidoreductase, EC 1.1.1.298
   H+ + NADPH + 3-Oxopropanoate -> NADP + Hydracrylic acid  (cytosol)
Subsystem: PWY-8120

1. 5,10-Methylenetetrahydrofolate:glycine hydroxymethyltransferase, EC 2.1.2.1
   H2O + Glycine + 5-10-Methylenetetrahydrofolate <-> L-Serine + Tetrahydrofolate  (cytosol)
   Genes: NZ_CP032707_1_2804853_2803588
2. 5,10-methylenetetrahydromethanopterin:glycine hydroxymethyltransferase, EC 2.1.2.1
   L-Serine + H4MPT -> H2O + Glycine + 5,10-Methylenetetrahydromethanopterin  (cytosol)
   Genes: NZ_CP032707_1_2804853_2803588
Subsystem: glycine biosynthesis I

1. 5,10-Methylenetetrahydrofolate:glycine hydroxymethyltransferase, EC 2.1.2.1
   H2O + Glycine + 5-10-Methylenetetrahydrofolate <-> L-Serine + Tetrahydrofolate  (cytosol)
   Genes: NZ_CP032707_1_2804853_2803588
2. 5,10-methylenetetrahydromethanopterin:glycine hydroxymethyltransferase, EC 2.1.2.1
   L-Serine + H4MPT -> H2O + Glycine + 5,10-Methylenetetrahydromethanopterin  (cytosol)
   Genes: NZ_CP032707_1_2804853_2803588
Subsystem: glycine betaine degradation II (mammalian)

1. Anthranilate:CoA ligase (AMP-forming), EC 6.2.1.32
   ATP + CoA + Anthranilate -> PPi + AMP + Anthranilyl-CoA  (cytosol)
2. N-Methylanthranilate:CoA ligase (AMP-forming), EC 6.2.1.32
   ATP + CoA + N-Methylanthranilate -> PPi + AMP + N-Methylanthraniloyl-CoA  (cytosol)
Subsystem: anthranilate degradation III (anaerobic)

1. Anthranilate:CoA ligase (AMP-forming), EC 6.2.1.32
   ATP + CoA + Anthranilate -> PPi + AMP + Anthranilyl-CoA  (cytosol)
2. N-Methylanthranilate:CoA ligase (AMP-forming), EC 6.2.1.32
   ATP + CoA + N-Methylanthranilate -> PPi + AMP + N-Methylanthraniloyl-CoA  (cytosol)
Subsystem: 2-heptyl-3-hydroxy-4(1H)-quinolone biosynthesis

1. Anthranilate:CoA ligase (AMP-forming), EC 6.2.1.32
   ATP + CoA + Anthranilate -> PPi + AMP + Anthranilyl-CoA  (cytosol)
2. N-Methylanthranilate:CoA ligase (AMP-forming), EC 6.2.1.32
   ATP + CoA + N-Methylanthranilate -> PPi + AMP + N-Methylanthraniloyl-CoA  (cytosol)
Subsystem: aurachin RE biosynthesis

1. Anthranilate:CoA ligase (AMP-forming), EC 6.2.1.32
   ATP + CoA + Anthranilate -> PPi + AMP + Anthranilyl-CoA  (cytosol)
2. N-Methylanthranilate:CoA ligase (AMP-forming), EC 6.2.1.32
   ATP + CoA + N-Methylanthranilate -> PPi + AMP + N-Methylanthraniloyl-CoA  (cytosol)
Subsystem: aurachin A, B, C and D biosynthesis

1. chorismate pyruvate-lyase (amino-accepting; anthranilate-forming), EC 4.1.3.27
   NH3 + Chorismate -> H2O + H+ + Pyruvate + Anthranilate  (cytosol)
   Genes: (NZ_CP032707_1_2839510_2840076 or NZ_CP032707_1_2857640_2858206) and NZ_CP032707_1_2855885_2857267
2. Chorismate pyruvate-lyase (amino-accepting), EC 4.1.3.27
   L-Glutamine + Chorismate -> H+ + Pyruvate + L-Glutamate + Anthranilate  (cytosol)
   Genes: (NZ_CP032707_1_2839510_2840076 or NZ_CP032707_1_2857640_2858206) and NZ_CP032707_1_2855885_2857267
Subsystem: acridone alkaloid biosynthesis

1. ATP:glycerone phosphotransferase, EC 2.7.1.29
   ATP + Glycerone -> H+ + ADP + Glycerone-phosphate  (cytosol)
Subsystem: glycerol degradation II

1. sn-Glycero-3-phosphocholine glycerophosphohydrolase, EC 3.1.4.2
   H2O + Glycerophosphocholine -> H+ + Glycerol-3-phosphate + Choline  (cytosol)
   Genes: NZ_CP032707_1_1884604_1886403
2. sn-Glycero-3-phosphoethanolamine glycerophosphohydrolase, EC 3.1.4.2
   H2O + Glycerophosphoethanolamine -> H+ + Glycerol-3-phosphate + Aminoethanol  (cytosol)
   Genes: NZ_CP032707_1_1884604_1886403
Subsystem: glycerophosphodiester degradation

1. sn-Glycero-3-phosphocholine glycerophosphohydrolase, EC 3.1.4.2
   H2O + Glycerophosphocholine -> H+ + Glycerol-3-phosphate + Choline  (cytosol)
   Genes: NZ_CP032707_1_1884604_1886403
2. sn-Glycero-3-phosphoethanolamine glycerophosphohydrolase, EC 3.1.4.2
   H2O + Glycerophosphoethanolamine -> H+ + Glycerol-3-phosphate + Aminoethanol  (cytosol)
   Genes: NZ_CP032707_1_1884604_1886403
Subsystem: phosphatidylcholine resynthesis via glycerophosphocholine

1. sn-Glycero-3-phosphocholine glycerophosphohydrolase, EC 3.1.4.2
   H2O + Glycerophosphocholine -> H+ + Glycerol-3-phosphate + Choline  (cytosol)
   Genes: NZ_CP032707_1_1884604_1886403
2. sn-Glycero-3-phosphoethanolamine glycerophosphohydrolase, EC 3.1.4.2
   H2O + Glycerophosphoethanolamine -> H+ + Glycerol-3-phosphate + Aminoethanol  (cytosol)
   Genes: NZ_CP032707_1_1884604_1886403
Subsystem: phospholipid remodeling (phosphatidylethanolamine, yeast)

1. ATP:D-ribose-5-phosphate diphosphotransferase, EC 2.7.6.1
   ATP + ribose-5-phosphate -> H+ + AMP + PRPP  (cytosol)
   Genes: NZ_CP032707_1_105286_106218
2. ATP:D-ribose-5-phosphate diphosphotransferase, EC 2.7.6.1
   ATP + alpha-D-Ribose 5-phosphate -> H+ + AMP + PRPP  (cytosol)
   Genes: NZ_CP032707_1_105286_106218
Subsystem: PRPP biosynthesis

1. Uridine ribohydrolase, EC 3.2.2.3
   H2O + Uridine <-> Uracil + D-Ribose  (cytosol)
2. Uridine ribohydrolase, EC 3.2.2.3
   H2O + Uridine <-> Uracil + beta-D-Ribofuranose  (cytosol)
Subsystem: pyrimidine ribonucleosides salvage III

1. L-Citrulline:L-aspartate ligase (AMP-forming), EC 6.3.4.5
   ATP + L-Aspartate + Citrulline -> PPi + 2 H+ + AMP + L-Argininosuccinate  (cytosol)
   Genes: NZ_CP032707_1_1149518_1148304
2. 2-(Nomega-L-arginino)succinate arginine-lyase (fumarate-forming), EC 4.3.2.1
   L-Argininosuccinate <-> Fumarate + L-Arginine  (cytosol)
   Genes: NZ_CP032707_1_1429315_1427930
Subsystem: nitric oxide biosynthesis II (mammals)

1. L-Citrulline:L-aspartate ligase (AMP-forming), EC 6.3.4.5
   ATP + L-Aspartate + Citrulline -> PPi + 2 H+ + AMP + L-Argininosuccinate  (cytosol)
   Genes: NZ_CP032707_1_1149518_1148304
2. 2-(Nomega-L-arginino)succinate arginine-lyase (fumarate-forming), EC 4.3.2.1
   L-Argininosuccinate <-> Fumarate + L-Arginine  (cytosol)
   Genes: NZ_CP032707_1_1429315_1427930
Subsystem: canavanine biosynthesis

1. N-Carbamoylputrescine amidohydrolase, EC 3.5.1.53
   H2O + 2 H+ + N-Carbamoylputrescine -> CO2 + NH3 + Putrescine  (cytosol)
   Genes: NZ_CP032707_1_1998442_1999707
Subsystem: L-arginine degradation IV (arginine decarboxylase/agmatine deiminase pathway)

1. N-Carbamoylputrescine amidohydrolase, EC 3.5.1.53
   H2O + 2 H+ + N-Carbamoylputrescine -> CO2 + NH3 + Putrescine  (cytosol)
   Genes: NZ_CP032707_1_1998442_1999707
Subsystem: putrescine biosynthesis II

1. Butanoate:CoA ligase (AMP-forming), EC 6.2.1.3
   ATP + CoA + Butyrate -> PPi + H+ + AMP + Butyryl-CoA  (cytosol)
Subsystem: cannabinoid biosynthesis

1. Butanoyl-CoA:acetate CoA-transferase, EC 2.8.3.1, 2.8.3.8
   Acetate + Butyryl-CoA <-> Acetyl-CoA + Butyrate  (cytosol)
   Genes: (NZ_CP032707_1_1316651_1317331 or NZ_CP032707_1_1969005_1968322) and (NZ_CP032707_1_1317373_1317981 or NZ_CP032707_1_1968301_1967681)
Subsystem: AC-BUT-COATRANS

1. 5,10-methylenetetrahydrofolate:NADP+ oxidoreductase, EC 1.5.1.5
   NADP + 5-10-Methylenetetrahydrofolate <-> NADPH + 5-10-Methenyltetrahydrofolate  (cytosol)
   Genes: NZ_CP032707_1_2434179_2433292
2. 5,10-Methenyltetrahydrofolate 5-hydrolase(decyclizing), EC 3.5.4.9
   H2O + 5-10-Methenyltetrahydrofolate <-> H+ + 10-Formyltetrahydrofolate  (cytosol)
   Genes: NZ_CP032707_1_2434179_2433292
Subsystem: formaldehyde oxidation VII (THF pathway)

1. L-Proline,2-oxoglutarate:oxygen oxidoreductase (4-hydroxylating), EC 1.14.11.2
   O2 + 2-Oxoglutarate + L-Proline -> CO2 + Succinate + trans-4-Hydroxy-L-proline  (cytosol)
   Genes: NZ_CP032707_1_1515889_1516563
2. Procollagen-L-proline,2-oxoglutarate:oxygen oxidoreductase (4-hydroxylating), EC 1.14.11.2
   O2 + 2-Oxoglutarate + Procollagen L-proline -> CO2 + Succinate + Procollagen trans-4-hydroxy-L-proline  (cytosol)
   Genes: NZ_CP032707_1_1515889_1516563
Subsystem: procollagen hydroxylation and glycosylation

1. Nicotinamide amidohydrolase, EC 3.5.1.19
   H2O + Nicotinamide -> NH3 + Niacin  (cytosol)
Subsystem: aldoxime degradation

1. 4-hydroxybenzaldehyde:NAD+ oxidoreductase, EC 1.2.1.28
   H2O + NAD + p-Hydroxybenzaldehyde <-> 2 H+ + NADH + 4-Hydroxybenzoate  (cytosol)
   Genes: NZ_CP032707_1_1326521_1327912 or NZ_CP032707_1_1634255_1632834 or NZ_CP032707_1_2027115_2025856
2. 3-hydroxybenzaldehyde:NAD+ oxidoreductase, EC 1.2.1.28
   H2O + NAD + 3-Hydroxybenzaldehyde <-> 2 H+ + NADH + 3-Hydroxybenzoate  (cytosol)
   Genes: NZ_CP032707_1_1326521_1327912 or NZ_CP032707_1_1634255_1632834 or NZ_CP032707_1_2027115_2025856
Subsystem: 4-hydroxymandelate degradation

1. 4-hydroxybenzaldehyde:NAD+ oxidoreductase, EC 1.2.1.28
   H2O + NAD + p-Hydroxybenzaldehyde <-> 2 H+ + NADH + 4-Hydroxybenzoate  (cytosol)
   Genes: NZ_CP032707_1_1326521_1327912 or NZ_CP032707_1_1634255_1632834 or NZ_CP032707_1_2027115_2025856
2. 3-hydroxybenzaldehyde:NAD+ oxidoreductase, EC 1.2.1.28
   H2O + NAD + 3-Hydroxybenzaldehyde <-> 2 H+ + NADH + 3-Hydroxybenzoate  (cytosol)
   Genes: NZ_CP032707_1_1326521_1327912 or NZ_CP032707_1_1634255_1632834 or NZ_CP032707_1_2027115_2025856
Subsystem: 4-hydroxybenzoate biosynthesis IV (plants)

1. 4-Hydroxybenzoate:CoA ligase (AMP-forming), EC 6.2.1.27
   ATP + CoA + 4-Hydroxybenzoate -> PPi + AMP + 4-Hydroxybenzoyl-CoA  (cytosol)
Subsystem: phenol degradation II (anaerobic)

1. chorismate pyruvate-lyase (4-hydroxybenzoate-forming), EC 4.1.3.40
   Chorismate -> Pyruvate + 4-Hydroxybenzoate  (cytosol)
Subsystem: 4-hydroxybenzoate biosynthesis II (bacteria)

1. chorismate pyruvate-lyase (4-hydroxybenzoate-forming), EC 4.1.3.40
   Chorismate -> Pyruvate + 4-Hydroxybenzoate  (cytosol)
2. 2-amino-4-hydroxy-6-(D-erythro-1,2,3-trihydroxypropyl)-7,8-dihydropteridine glycolaldehyde-lyase, EC 4.1.2.25
   Dihydroneopterin -> Glycolaldehyde + 6-hydroxymethyl dihydropterin  (cytosol)
Subsystem: tetrahydromethanopterin biosynthesis

1. chorismate pyruvate-lyase (4-hydroxybenzoate-forming), EC 4.1.3.40
   Chorismate -> Pyruvate + 4-Hydroxybenzoate  (cytosol)
Subsystem: phenolphthiocerol biosynthesis

1. chorismate pyruvate-lyase (4-hydroxybenzoate-forming), EC 4.1.3.40
   Chorismate -> Pyruvate + 4-Hydroxybenzoate  (cytosol)
Subsystem: p-HBAD biosynthesis

1. chorismate pyruvate-lyase (4-hydroxybenzoate-forming), EC 4.1.3.40
   Chorismate -> Pyruvate + 4-Hydroxybenzoate  (cytosol)
Subsystem: polybrominated phenols biosynthesis

1. chorismate pyruvate-lyase (4-hydroxybenzoate-forming), EC 4.1.3.40
   Chorismate -> Pyruvate + 4-Hydroxybenzoate  (cytosol)
Subsystem: polybrominated dihydroxylated diphenyl ethers biosynthesis

1. chorismate pyruvate-lyase (4-hydroxybenzoate-forming), EC 4.1.3.40
   Chorismate -> Pyruvate + 4-Hydroxybenzoate  (cytosol)
Subsystem: spongiadioxin C biosynthesis

1. ATP:D-mannose 6-phosphotransferase, EC 2.7.1.7
   ATP + D-Mannose -> H+ + ADP + D-mannose-6-phosphate  (cytosol)
   Genes: NZ_CP032707_1_392495_393379
Subsystem: CMP-2-keto-3-deoxy-D-glycero-D-galacto-nononate biosynthesis

1. glycolaldehyde:NAD+ oxidoreductase, EC 1.2.1.21
   H2O + NAD + Glycolaldehyde <-> 2 H+ + NADH + Glycolate  (cytosol)
   Genes: NZ_CP032707_1_1326563_1327969 or NZ_CP032707_1_1634273_1632831 or NZ_CP032707_1_2027295_2025856
2. (S)-lactaldehyde:NAD+ oxidoreductase, EC 1.2.1.21
   H2O + NAD + L-Lactaldehyde -> 2 H+ + NADH + L-Lactate  (cytosol)
   Genes: NZ_CP032707_1_1326563_1327969 or NZ_CP032707_1_1634273_1632831 or NZ_CP032707_1_2027295_2025856
Subsystem: ethylene glycol degradation

1. (S)-3-hydroxy-3-methylglutaryl-CoA acetoacetate-lyase (acetyl-CoA-forming), EC 4.1.3.4
   HMG-CoA -> Acetyl-CoA + Acetoacetate  (cytosol)
   Genes: NZ_CP032707_1_654445_655329
2. 3-hydroxy-3-(4-methylpent-3-en-1-yl)glutaryl-CoA acetate-lyase (7-methyl-3-oxooct-6-enoyl-CoA-forming), EC 4.1.3.4
   3-Hydroxy-3-(4-methylpent-3-en-1-yl)glutaryl-CoA <-> Acetate + 7-Methyl-3-oxo-6-octenoyl-CoA  (cytosol)
   Genes: NZ_CP032707_1_654445_655329
Subsystem: mevalonate degradation

1. Phenylpyruvate:oxygen oxidoreductase (hydroxylating,decarboxylating), EC 1.13.11.27
   O2 + Phenylpyruvate -> CO2 + 2-Hydroxyphenylacetate  (cytosol)
   Genes: NZ_CP032707_1_739177_740229
2. 4-Hydroxyphenylpyruvate:oxygen oxidoreductase (hydroxylating,decarboxylating), EC 1.13.11.27
   O2 + p-hydroxyphenylpyruvate -> CO2 + Homogentisate  (cytosol)
   Genes: NZ_CP032707_1_739177_740229
Subsystem: vitamin E biosynthesis (tocopherols)

1. Phenylpyruvate:oxygen oxidoreductase (hydroxylating,decarboxylating), EC 1.13.11.27
   O2 + Phenylpyruvate -> CO2 + 2-Hydroxyphenylacetate  (cytosol)
   Genes: NZ_CP032707_1_739177_740229
2. 4-Hydroxyphenylpyruvate:oxygen oxidoreductase (hydroxylating,decarboxylating), EC 1.13.11.27
   O2 + p-hydroxyphenylpyruvate -> CO2 + Homogentisate  (cytosol)
   Genes: NZ_CP032707_1_739177_740229
Subsystem: plastoquinol-9 biosynthesis I

1. UDPglucuronate 4-epimerase, EC 5.1.3.6
   UDPglucuronate <-> UDPgalacturonate  (cytosol)
   Genes: NZ_CP032707_1_1252926_1253918
Subsystem: UDP-alpha-D-galacturonate biosynthesis I (from UDP-D-glucuronate)

1. UDPglucuronate 4-epimerase, EC 5.1.3.6
   UDPglucuronate <-> UDPgalacturonate  (cytosol)
   Genes: NZ_CP032707_1_1252926_1253918
Subsystem: L-ascorbate biosynthesis V (euglena, D-galacturonate pathway)

1. D-Glycerate:NAD+ 2-oxidoreductase, EC 1.1.1.29
   NAD + Glycerate <-> H+ + NADH + Hydroxypyruvate  (cytosol)
Subsystem: L-serine biosynthesis II

1. Carbamoyl-phosphate:L-ornithine carbamoyltransferase, EC 2.1.3.3
   Carbamoylphosphate + Ornithine -> Phosphate + H+ + Citrulline  (cytosol)
Subsystem: L-citrulline degradation

1. Carbamoyl-phosphate:L-ornithine carbamoyltransferase, EC 2.1.3.3
   Carbamoylphosphate + Ornithine -> Phosphate + H+ + Citrulline  (cytosol)
Subsystem: L-ornithine degradation II (Stickland reaction)

1. Carbamoyl-phosphate:L-ornithine carbamoyltransferase, EC 2.1.3.3
   Carbamoylphosphate + Ornithine -> Phosphate + H+ + Citrulline  (cytosol)
Subsystem: ARGDEGRAD-PWY2

1. S-methyl-5'-thioadenosine:phosphate S-methyl-5-thio-alpha-D-ribosyl-transferase, EC 2.4.2.28
   Phosphate + 5-Methylthioadenosine <-> Adenine + methylthioribose-1-phosphate  (cytosol)
2. 5-deoxyadenosine phosphorylase, EC 2.4.2.28
   Phosphate + 5'-Deoxyadenosine -> Adenine + 5-Deoxyribose-1-phosphate  (cytosol)
Subsystem: S-methyl-5'-thioadenosine degradation II

1. S-methyl-5'-thioadenosine:phosphate S-methyl-5-thio-alpha-D-ribosyl-transferase, EC 2.4.2.28
   Phosphate + 5-Methylthioadenosine <-> Adenine + methylthioribose-1-phosphate  (cytosol)
2. 5-deoxyadenosine phosphorylase, EC 2.4.2.28
   Phosphate + 5'-Deoxyadenosine -> Adenine + 5-Deoxyribose-1-phosphate  (cytosol)
Subsystem: 5'-deoxyadenosine degradation I

1. Benzoate:CoA ligase (AMP-forming), EC 6.2.1.25
   ATP + CoA + Benzoate -> PPi + H+ + AMP + Benzoyl-CoA  (cytosol)
Subsystem: benzoate degradation II (aerobic and anaerobic)

1. L-Threonine:NAD+ oxidoreductase, EC 1.1.1.103
   NAD + L-Threonine -> H+ + NADH + L-2-Amino-acetoacetate  (cytosol)
   Genes: NZ_CP032707_1_134896_133871
Subsystem: aminopropanol phosphate biosynthesis II

1. L-Threonine:NAD+ oxidoreductase, EC 1.1.1.103
   NAD + L-Threonine -> H+ + NADH + L-2-Amino-acetoacetate  (cytosol)
   Genes: NZ_CP032707_1_134896_133871
Subsystem: L-threonine degradation III (to methylglyoxal)